Caprolactam degradation - Pseudomonas putida KT2440
KEGG pathway ppu00930
Organism: Pseudomonas putida KT2440 (Prokaryotes > Bacteria > other Gammaproteobacteria > Pseudomonas)
The steps and any description are KEGG's general ones. This genome's genes are matched to them by orthology.
Class: Metabolism > Xenobiotics biodegradation and metabolism

## Reactions
  5-Carboxy-2-pentenoyl-CoA => (3S)-3-Hydroxyadipyl-CoA. 5-Carboxy-2-pentenoyl-CoA + H2O <=> (3S)-3-Hydroxyadipyl-CoA (R06942, EC 4.2.1.17). Catalysed by enoyl-CoA hydratase: PP_2217, paaF (PP_3284); 3-hydroxyacyl-CoA dehydrogenase / enoyl-CoA hydratase / 3-hydroxybutyryl-CoA epimerase / enoyl-CoA isomerase: fadB (PP_2136).
  (3S)-3-Hydroxyadipyl-CoA => 3-Oxoadipyl-CoA. (3S)-3-Hydroxyadipyl-CoA + NAD+ <=> 3-Oxoadipyl-CoA + NADH + H+ (R06941, EC 1.1.1.35). Catalysed by 3-hydroxyacyl-CoA dehydrogenase / enoyl-CoA hydratase / 3-hydroxybutyryl-CoA epimerase / enoyl-CoA isomerase: fadB.
